A KEGG organism pathway
Organism: Salmonella enterica subsp. enterica serovar Typhimurium ST4/74 (Prokaryotes > Bacteria > Enterobacteria > Salmonella)
The steps and any description are KEGG's general ones. This genome's genes are matched to them by orthology.

Reaction sequence 1:
1) Malonyl-[acyl-carrier protein] => Malonyl-[acp] methyl ester. S-Adenosyl-L-methionine + Malonyl-[acyl-carrier protein] <=> S-Adenosyl-L-homocysteine + Malonyl-[acp] methyl ester (R09543, EC 2.1.1.197). Catalysed by malonyl-CoA O-methyltransferase: bioC (STM474_0822).
2) Malonyl-[acp] methyl ester => 3-Ketoglutaryl-[acp] methyl ester. Malonyl-[acp] methyl ester + Malonyl-[acyl-carrier protein] <=> 3-Ketoglutaryl-[acp] methyl ester + CO2 + Acyl-carrier protein (R10115, EC 2.3.1.179, 2.3.1.41). Catalysed by 3-oxoacyl-[acyl-carrier-protein] synthase I: fabB (STM474_2477); 3-oxoacyl-[acyl-carrier-protein] synthase II: fabf (STM474_1194).
3) 3-Ketoglutaryl-[acp] methyl ester => 3-Hydroxyglutaryl-[acp] methyl ester. 3-Ketoglutaryl-[acp] methyl ester + NADPH + H+ <=> 3-Hydroxyglutaryl-[acp] methyl ester + NADP+ (R10116, EC 1.1.1.100). Catalysed by 3-oxoacyl-[acyl-carrier protein] reductase: fabg (STM474_1192).
4) 3-Hydroxyglutaryl-[acp] methyl ester => Enoylglutaryl-[acp] methyl ester. 3-Hydroxyglutaryl-[acp] methyl ester <=> Enoylglutaryl-[acp] methyl ester + H2O (R10117, EC 4.2.1.59). Catalysed by 3-hydroxyacyl-[acyl-carrier-protein] dehydratase: fabZ (STM474_0236).
5) Enoylglutaryl-[acp] methyl ester => Glutaryl-[acp] methyl ester. Enoylglutaryl-[acp] methyl ester + NADPH + H+ <=> Glutaryl-[acp] methyl ester + NADP+ (R10118, EC 1.3.1.10). Catalysed by enoyl-[acyl-carrier protein] reductase I: fabI (STM474_1714).
6) Glutaryl-[acp] methyl ester => 3-Ketopimeloyl-[acp] methyl ester. Glutaryl-[acp] methyl ester + Malonyl-[acyl-carrier protein] <=> 3-Ketopimeloyl-[acp] methyl ester + CO2 + Acyl-carrier protein (R10119, EC 2.3.1.179, 2.3.1.41). Catalysed by 3-oxoacyl-[acyl-carrier-protein] synthase I: fabB; 3-oxoacyl-[acyl-carrier-protein] synthase II: fabf.
7) 3-Ketopimeloyl-[acp] methyl ester => 3-Hydroxypimeloyl-[acp] methyl ester. 3-Ketopimeloyl-[acp] methyl ester + NADPH + H+ <=> 3-Hydroxypimeloyl-[acp] methyl ester + NADP+ (R10120, EC 1.1.1.100). Catalysed by 3-oxoacyl-[acyl-carrier protein] reductase: fabg.
8) 3-Hydroxypimeloyl-[acp] methyl ester => Enoylpimeloyl-[acp] methyl ester. 3-Hydroxypimeloyl-[acp] methyl ester <=> Enoylpimeloyl-[acp] methyl ester + H2O (R10121, EC 4.2.1.59). Catalysed by 3-hydroxyacyl-[acyl-carrier-protein] dehydratase: fabZ.
9) Enoylpimeloyl-[acp] methyl ester => Pimeloyl-[acyl-carrier protein] methyl ester. Enoylpimeloyl-[acp] methyl ester + NADPH + H+ <=> Pimeloyl-[acyl-carrier protein] methyl ester + NADP+ (R10122, EC 1.3.1.10). Catalysed by enoyl-[acyl-carrier protein] reductase I: fabI.
10) Pimeloyl-[acyl-carrier protein] methyl ester => Pimeloyl-[acyl-carrier protein]. Pimeloyl-[acyl-carrier protein] methyl ester + H2O <=> Pimeloyl-[acyl-carrier protein] + Methanol (R09725, EC 3.1.1.85). Catalysed by pimeloyl-[acyl-carrier protein] methyl ester esterase: bioH (STM474_3677).

Reaction sequence 2:
1) Pimeloyl-[acyl-carrier protein] => 8-Amino-7-oxononanoate. Pimeloyl-[acyl-carrier protein] + L-Alanine <=> 8-Amino-7-oxononanoate + Acyl-carrier protein + CO2 (R10124, EC 2.3.1.47). Catalysed by 8-amino-7-oxononanoate synthase: bioF (STM474_0821).
2) New starting compound: Pimeloyl-CoA => 8-Amino-7-oxononanoate. Pimeloyl-CoA + L-Alanine <=> 8-Amino-7-oxononanoate + CoA + CO2 (R03210, EC 2.3.1.47). Catalysed by 8-amino-7-oxononanoate synthase: bioF.
3) 8-Amino-7-oxononanoate => 7,8-Diaminononanoate. S-Adenosyl-L-methionine + 8-Amino-7-oxononanoate <=> S-Adenosyl-4-methylthio-2-oxobutanoate + 7,8-Diaminononanoate (R03231, EC 2.6.1.62). Catalysed by adenosylmethionine---8-amino-7-oxononanoate aminotransferase: bioA (STM474_0819).
4) 7,8-Diaminononanoate => Dethiobiotin. ATP + 7,8-Diaminononanoate + CO2 <=> ADP + Orthophosphate + Dethiobiotin (R03182, EC 6.3.3.3). Catalysed by dethiobiotin synthetase: bioD (STM474_0823), bioD (STM474_1499).
5) Dethiobiotin => Biotin. Dethiobiotin + Sulfur donor + 2 S-Adenosyl-L-methionine + 2 e- + 2 H+ <=> Biotin + 2 L-Methionine + 2 5'-Deoxyadenosine (R01078, EC 2.8.1.6). Catalysed by biotin synthase: bioB (STM474_0820).

Further reactions:
* 8-Amino-7-(carboxyamino)nonanoate => Dethiobiotin. 8-Amino-7-(carboxyamino)nonanoate + ATP <=> Dethiobiotin + ADP + Orthophosphate (R12934, EC 6.3.3.3). Catalysed by dethiobiotin synthetase: bioD.
* Biotin => Biotinyl-5'-AMP. ATP + Biotin <=> Diphosphate + Biotinyl-5'-AMP (R01074, EC 6.3.4.15). Catalysed by BirA family transcriptional regulator, biotin operon repressor / biotin---[acetyl-CoA-carboxylase] ligase: birA (STM474_4322).
* Biotinyl-5'-AMP => Holo-[carboxylase]. Biotinyl-5'-AMP + Apo-[carboxylase] <=> AMP + Holo-[carboxylase] (R05145, EC 6.3.4.15). Catalysed by BirA family transcriptional regulator, biotin operon repressor / biotin---[acetyl-CoA-carboxylase] ligase: birA.
* Biotin sulfoxide => Biotin. Biotin sulfoxide + NADPH + H+ <=> Biotin + NADP+ + H2O (R10127, EC 1.-.-.-). Catalysed by biotin/methionine sulfoxide reductase: bisC (STM474_3816).

The pathway described above: Biotin metabolism - Salmonella enterica subsp. enterica serovar Typhimurium ST4/74
KEGG pathway seb00780
Class: Metabolism > Metabolism of cofactors and vitamins

Modules complete in this genome:
* Biotin biosynthesis, pimeloyl-ACP/CoA => biotin (M00123)
* Pimeloyl-ACP biosynthesis, BioC-BioH pathway, malonyl-ACP => pimeloyl-ACP (M00572)
